KBase model GCF_000023845.1: Terpenoid backbone biosynthesis
Organism: Cryptobacterium curtum DSM 15641
12 reactions and 6 genes.
The model file names no subsystems; reactions are grouped by the subsystem or pathway that their identifiers have in BiGG, VMH, KEGG or MetaCyc, so a group may be only a fragment of its pathway.

- NADPH + H+ + 1-Hydroxy-2-methyl-2-butenyl 4-diphosphate → H2O + NADP + DMAPP in the cytosol. dimethyallyl diphosphate:NADP+ oxidoreductase (EC 1.17.1.2), encoded by CCUR_RS03405. KEGG R07219.
- Isopentenyldiphosphate + DMAPP → PPi + H+ + Geranyldiphosphate in the cytosol. Dimethylallyl-diphosphate:isopentenyl-diphosphate (EC 2.5.1.1), no gene assigned. KEGG R01658.
- Isopentenyldiphosphate + Geranyldiphosphate → PPi + H+ + Farnesyldiphosphate in the cytosol. Geranyl-diphosphate:isopentenyl-diphosphate geranyltrans-transferase (EC 2.5.1.10), no gene assigned. KEGG R02003.
- 8 Isopentenyldiphosphate + Farnesyldiphosphate ⇌ 8 PPi + 8 H+ + Bactoprenyl diphosphate in the cytosol. Undecaprenyl diphosphate synthase (EC 2.5.1.31), encoded by CCUR_RS05405.
- 3 Isopentenyldiphosphate + Farnesyldiphosphate → 3 PPi + 3 H+ + all-trans-Hexaprenyl diphosphate in the cytosol. (2E,6E)-farnesyl-diphosphate:isopentenyl-diphosphate farnesyltranstransferase (adding 3 isopentenyl units) (EC 2.5.1.83), no gene assigned. KEGG R09245.
- NADP + 2-C-methyl-D-erythritol4-phosphate ⇌ NADPH + H+ + 1-deoxy-D-xylulose5-phosphate in the cytosol. 1-Deoxy-D-xylulose-5-phosphate isomeroreductase (EC 1.1.1.267), encoded by CCUR_RS05395. KEGG R05688.
- NADH + H+ + 1-Hydroxy-2-methyl-2-butenyl 4-diphosphate → H2O + NAD + DMAPP in the cytosol. 1-hydroxy-2-methyl-2-(E)-butenyl 4-diphosphate reductase (dmpp) (EC 1.17.1.2), encoded by CCUR_RS03405. KEGG R08210.
- NADH + H+ + 1-Hydroxy-2-methyl-2-butenyl 4-diphosphate → H2O + NAD + Isopentenyldiphosphate in the cytosol. isopentenyl-diphosphate:NAD+ oxidoreductase (EC 1.17.1.2), encoded by CCUR_RS03405. KEGG R08209.
- CTP + 2-C-methyl-D-erythritol4-phosphate ⇌ PPi + 4--cytidine5-diphospho-2-C-methyl-D-erythritol in the cytosol. CTP: 2-C-Methyl-D-erythritol 4-phosphate cytidylyltransferase (EC 2.7.7.60), encoded by CCUR_RS06565. KEGG R05633.
- ATP + 4--cytidine5-diphospho-2-C-methyl-D-erythritol ⇌ ADP + H+ + 2-phospho-4--cytidine5-diphospho-2-C-methyl-D-erythritol in the cytosol. ATP:4-(Cytidine 5'-diphospho)-2-C-methyl-D-erythritol 2-phosphotransferase (EC 2.7.1.148), encoded by CCUR_RS06335. KEGG R05634.
- 2-phospho-4--cytidine5-diphospho-2-C-methyl-D-erythritol ⇌ CMP + 2-C-methyl-D-erythritol2-4-cyclodiphosphate in the cytosol. 2-Phospho-4-(cytidine 5'-diphospho)-2-C-methyl-D-erythritol CMP-lyase (cyclizing) (EC 4.6.1.12), encoded by CCUR_RS06560. KEGG R05637.
- NADPH + H+ + 1-Hydroxy-2-methyl-2-butenyl 4-diphosphate → H2O + NADP + Isopentenyldiphosphate in the cytosol. isopentenyl-diphosphate:NAD(P)+ oxidoreductase (EC 1.17.1.2), encoded by CCUR_RS03405. KEGG R05884.

Genes: CCUR_RS03405, CCUR_RS05395, CCUR_RS06560, CCUR_RS06335, CCUR_RS06565, CCUR_RS05405